Fatty acid elongation in Enterobacter sp. 638
Subsystem of Enterobacter_3 (cgj-tang/MAMBO_MCMC_run), a genome-scale metabolic model of Enterobacter sp. 638. It holds 18 reactions and 5 genes.
The model file names no subsystems; reactions are grouped by the subsystem or pathway that their identifiers have in BiGG, VMH, KEGG or MetaCyc, so a group may be only a fragment of its pathway.

reaction | equation | compartment | EC | gene rule | PMID
(S)-3-Hydroxyhexadecanoyl-CoA:NAD+ oxidoreductase | NAD + (S)-3-Hydroxyhexadecanoyl-CoA ⇌ NADH + H+ + 3-Oxopalmitoyl-CoA | cytosol_0 | 1.1.1.211, 1.1.1.35 | (unknown gene and ((fig|399742.10.peg.3032) or (fig|399742.10.peg.4113))) or ((fig|399742.10.peg.3032) or (fig|399742.10.peg.4113)) | -
myristoyl-CoA:acetylCoA C-myristoyltransferase | Acetyl-CoA + Myristoyl-CoA ⇌ CoA + 3-Oxopalmitoyl-CoA | cytosol_0 | 2.3.1.155, 2.3.1.16 | (fig|399742.10.peg.4114) or (fig|399742.10.peg.3033) | -
Hexanoyl-CoA:acetyl-CoA C-acyltransferase | Acetyl-CoA + Hexanoyl-CoA ⇌ CoA + 3-Oxooctanoyl-CoA | cytosol_0 | 2.3.1.16 | (fig|399742.10.peg.4114) or (fig|399742.10.peg.3033) | -
(S)-Hydroxyoctanoyl-CoA:NAD+ oxidoreductase | NAD + (S)-Hydroxyoctanoyl-CoA ⇌ NADH + H+ + 3-Oxooctanoyl-CoA | cytosol_0 | 1.1.1.211, 1.1.1.35 | (unknown gene and ((fig|399742.10.peg.4113) or (fig|399742.10.peg.3032))) or ((fig|399742.10.peg.3032) or (fig|399742.10.peg.4113)) | -
(S)-Hydroxydecanoyl-CoA hydro-lyase | (S)-Hydroxydecanoyl-CoA ⇌ H2O + (2E)-Decenoyl-CoA | cytosol_0 | 4.2.1.17, 4.2.1.74 | (fig|399742.10.peg.3032) or (fig|399742.10.peg.4113) | -
(S)-3-Hydroxydodecanoyl-CoA hydro-lyase | (S)-3-Hydroxydodecanoyl-CoA ⇌ H2O + (2E)-Dodecenoyl-CoA | cytosol_0 | 4.2.1.17, 4.2.1.74 | (fig|399742.10.peg.4113) or (fig|399742.10.peg.3032) | -
(S)-3-Hydroxytetradecanoyl-CoA:NAD+ oxidoreductase | NAD + (S)-3-Hydroxytetradecanoyl-CoA ⇌ NADH + H+ + 3-Oxotetradecanoyl-CoA | cytosol_0 | 1.1.1.211, 1.1.1.35 | (((fig|399742.10.peg.3032) or (fig|399742.10.peg.4113)) and unknown gene) or ((fig|399742.10.peg.3032) or (fig|399742.10.peg.4113)) | -
Lauroyl-CoA:acetyl-CoA C-acyltransferase | Acetyl-CoA + Lauroyl-CoA ⇌ CoA + 3-Oxotetradecanoyl-CoA | cytosol_0 | 2.3.1.16 | (fig|399742.10.peg.3033) or (fig|399742.10.peg.4114) | -
(S)-3-Hydroxyhexadecanoyl-CoA hydro-lyase | (S)-3-Hydroxyhexadecanoyl-CoA ⇌ H2O + (2E)-Hexadecenoyl-CoA | cytosol_0 | 4.2.1.17, 4.2.1.74 | (fig|399742.10.peg.3032) or (fig|399742.10.peg.4113) | -
(S)-Hydroxydecanoyl-CoA:NAD+ oxidoreductase | NAD + (S)-Hydroxydecanoyl-CoA ⇌ NADH + H+ + 3-Oxodecanoyl-CoA | cytosol_0 | 1.1.1.211, 1.1.1.35 | (unknown gene and ((fig|399742.10.peg.3032) or (fig|399742.10.peg.4113))) or ((fig|399742.10.peg.3032) or (fig|399742.10.peg.4113)) | -
Octanoyl-CoA:acetyl-CoA C-acyltransferase | Acetyl-CoA + Octanoyl-CoA ⇌ CoA + 3-Oxodecanoyl-CoA | cytosol_0 | 2.3.1.16 | (fig|399742.10.peg.4114) or (fig|399742.10.peg.3033) | -
(S)-Hydroxyoctanoyl-CoA hydro-lyase | (S)-Hydroxyoctanoyl-CoA ⇌ H2O + (2E)-Octenoyl-CoA | cytosol_0 | 4.2.1.17, 4.2.1.74 | (fig|399742.10.peg.4113) or (fig|399742.10.peg.3032) | -
Decanoyl-CoA:acetyl-CoA C-acyltransferase | Acetyl-CoA + Decanoyl-CoA ⇌ CoA + 3-Oxododecanoyl-CoA | cytosol_0 | 2.3.1.16 | (fig|399742.10.peg.3033) or (fig|399742.10.peg.4114) | -
(S)-3-Hydroxydodecanoyl-CoA:NAD+ oxidoreductase | NAD + (S)-3-Hydroxydodecanoyl-CoA ⇌ NADH + H+ + 3-Oxododecanoyl-CoA | cytosol_0 | 1.1.1.211, 1.1.1.35 | (unknown gene and ((fig|399742.10.peg.4113) or (fig|399742.10.peg.3032))) or ((fig|399742.10.peg.4113) or (fig|399742.10.peg.3032)) | -
(3S)-3-Hydroxyacyl-CoA:NAD+ oxidoreductase | NAD + (S)-3-Hydroxyacyl-CoA ⇌ NADH + H+ + 3-Oxoacyl-CoA | cytosol_0 | 1.1.1.-, 1.1.1.211, 1.1.1.35 | (fig|399742.10.peg.3032) or (fig|399742.10.peg.4113) | -
(S)-Hydroxyhexanoyl-CoA:NAD+ oxidoreductase | NAD + (S)-Hydroxyhexanoyl-CoA ⇌ NADH + H+ + 3-Oxohexanoyl-CoA | cytosol_0 | 1.1.1.211, 1.1.1.35 | (((fig|399742.10.peg.4113) or (fig|399742.10.peg.3032)) and unknown gene) or ((fig|399742.10.peg.4113) or (fig|399742.10.peg.3032)) | -
butanoyl CoA acetyl CoA C butanoyltransferase | Acetyl-CoA + Butyryl-CoA ⇌ CoA + 3-Oxohexanoyl-CoA | cytosol_0 | 2.3.1.16, 2.3.1.9 | ((fig|399742.10.peg.3033) or (fig|399742.10.peg.4114)) or (fig|399742.10.peg.3460) | -
(S)-3-Hydroxytetradecanoyl-CoA hydro-lyase | (S)-3-Hydroxytetradecanoyl-CoA ⇌ H2O + (2E)-Tetradecenoyl-CoA | cytosol_0 | 4.2.1.17, 4.2.1.74 | (fig|399742.10.peg.4113) or (fig|399742.10.peg.3032) | -

Genes: fig|399742.10.peg.3032, fig|399742.10.peg.4113, fig|399742.10.peg.4114, fig|399742.10.peg.3033, fig|399742.10.peg.3460